C4 photosynthetic carbon assimilation cycle, NADP-ME type in an organism or community that the file does not name
Subsystem of CreolePotato (oquinterol/GEMs-Phureja-Creole), a genome-scale metabolic model of an organism or community that the file does not name. It holds 6 reactions.
The model file names no subsystems; reactions are grouped by the subsystem or pathway that their identifiers have in BiGG, VMH, KEGG or MetaCyc, so a group may be only a fragment of its pathway.

1. EX_pyr_e
   Pyruvate [d0] <-> Pyruvate [cytosol]

2. EX_pyr_e
   Pyruvate [m0] <-> Pyruvate [cytosol]

3. EX_pyr_e
   Pyruvate [compartment x0] <-> Pyruvate [cytosol]

4. EX_mal_L_e
   L-Malate [d0] <-> L-Malate [cytosol]

5. EX_mal_L_e
   L-Malate [m0] <-> L-Malate [cytosol]

6. EX_mal_L_e
   L-Malate [compartment x0] <-> L-Malate [cytosol]